Cardiolipin Biosynthesis CL(18:0/22:5(7Z,10Z,13Z,16Z,19Z)/18:1(11Z)/18:1(9Z)) (SMP0093810, PW094831)

Organism: Rattus norvegicus
Category: Metabolic

Reactions and transport
1. NADH + Dihydroxyacetone phosphate + Hydrogen Ion => NAD + Glycerol 3-phosphate; catalysed by Glycerol-3-phosphate dehydrogenase [NAD(+)], cytoplasmic (Gpd1l)
2. Stearoyl-CoA + Glycerol 3-phosphate => Coenzyme A + LPA(18:0/0:0); catalysed by Glycerol-3-phosphate acyltransferase 2, mitochondrial (Gpat2)
3. Clupanodonoyl-CoA + LPA(18:0/0:0) => Coenzyme A + PA(18:0/22:5(7Z,10Z,13Z,16Z,19Z)); catalysed by 1-acylglycerol-3-phosphate O-acyltransferase 1
4. Transport: PA(18:0/22:5(7Z,10Z,13Z,16Z,19Z)) [Mitochondrial Outer Membrane] => PA(18:0/22:5(7Z,10Z,13Z,16Z,19Z)) [Mitochondrial Inner Membrane]
5. PA(18:0/22:5(7Z,10Z,13Z,16Z,19Z)) + Cytidine triphosphate => CDP-DG(18:0/22:5(7Z,10Z,13Z,16Z,19Z)) + Pyrophosphate; catalysed by Phosphatidate cytidylyltransferase (Cds2); EC 2.7.7.41
6. CDP-DG(18:0/22:5(7Z,10Z,13Z,16Z,19Z)) + Glycerol 3-phosphate => Cytidine monophosphate + PGP(18:0/22:5(7Z,10Z,13Z,16Z,19Z)); catalysed by CDP-diacylglycerol--glycerol-3-phosphate 3-phosphatidyltransferase (Pgs1); EC 2.7.8.5
7. Water + PGP(18:0/22:5(7Z,10Z,13Z,16Z,19Z)) => PG(18:0/22:5(7Z,10Z,13Z,16Z,19Z)) + Phosphate; catalysed by Phosphatidylglycerophosphatase and protein-tyrosine phosphatase 1 (Ptpmt1)
8. PG(18:0/22:5(7Z,10Z,13Z,16Z,19Z)) + CDP-DG(18:1(11Z)/18:1(9Z)) => Cytidine monophosphate + CL(18:0/22:5(7Z,10Z,13Z,16Z,19Z)/18:1(11Z)/18:1(9Z)); catalysed by Cardiolipin synthase (CMP-forming) (Crls1)

Linked pathways
Glycolysis via Dihydroxyacetone phosphate

Proteins
Phosphatidate cytidylyltransferase (Cds2, G3V8W2); Phosphatidylglycerophosphatase and protein-tyrosine phosphatase 1 (Ptpmt1, G3V7B6); CDP-diacylglycerol--glycerol-3-phosphate 3-phosphatidyltransferase (Pgs1, D4A5W8); Cardiolipin synthase (CMP-forming) (Crls1, Q5U2V5); Glycerol-3-phosphate dehydrogenase [NAD(+)] (Gpd1l, D3ZAP9); Glycerol-3-phosphate acyltransferase 2, mitochondrial (Gpat2, D3ZI76); 1-acylglycerol-3-phosphate O-acyltransferase 1

Metabolites
CDP-DG(18:0/22:5(7Z,10Z,13Z,16Z,19Z)); CDP-DG(18:1(11Z)/18:1(9Z)); CL(18:0/22:5(7Z,10Z,13Z,16Z,19Z)/18:1(11Z)/18:1(9Z)); Clupanodonoyl-CoA; Coenzyme A; Cytidine monophosphate; Cytidine triphosphate; Dihydroxyacetone phosphate; Glycerol 3-phosphate; Hydrogen Ion; LPA(18:0/0:0); NAD; NADH; PA(18:0/22:5(7Z,10Z,13Z,16Z,19Z)); PG(18:0/22:5(7Z,10Z,13Z,16Z,19Z)); PGP(18:0/22:5(7Z,10Z,13Z,16Z,19Z)); Phosphate; Pyrophosphate; Stearoyl-CoA; Water

Description
Cardiolipin (CL) is an important component of the inner mitochondrial membrane where it constitutes about 20% of the total lipid composition. It is essential for the optimal function of numerous enzymes that are involved in mitochondrial energy metabolism (Wikipedia). Cardiolipin biosynthesis occurs mainly in the mitochondria, but there also exists an alternative synthesis route for CDP-diacylglycerol that takes place in the endoplasmic reticulum. This second route may supplement this pathway. All membrane-localized enzymes are coloured dark green in the image. First, dihydroxyacetone phosphate (or glycerone phosphate) from glycolysis is used by the cytosolic enzyme glycerol-3-phosphate dehydrogenase [NAD(+)] to synthesize sn-glycerol 3-phosphate. Second, the mitochondrial outer membrane enzyme glycerol-3-phosphate acyltransferase esterifies an acyl-group to the sn-1 position of sn-glycerol 3-phosphate to form 1-acyl-sn-glycerol 3-phosphate (lysophosphatidic acid or LPA). Third, the enzyme 1-acyl-sn-glycerol-3-phosphate acyltransferase converts LPA into phosphatidic acid (PA or 1,2-diacyl-sn-glycerol 3-phosphate) by esterifying an acyl-group to the sn-2 position of the glycerol backbone. PA is then transferred to the inner mitochondrial membrane to continue cardiolipin synthesis. Fourth, magnesium-dependent phosphatidate cytidylyltransferase catalyzes the conversion of PA into CDP-diacylglycerol. Fifth, CDP-diacylglycerol--glycerol-3-phosphate 3-phosphatidyltransferase synthesizes phosphatidylglycerophosphate (PGP). Sixth, phosphatidylglycerophosphatase and protein-tyrosine phosphatase dephosphorylates PGP to form phosphatidylglycerol (PG). Last, cardiolipin synthase catalyzes the synthesis of cardiolipin by transferring a phosphatidyl group from a second CDP-diacylglycerol to PG. It requires a divalent metal cation cofactor.